One subsystem of capricolum_protein (tomstoten/bionetwork_project), a genome-scale metabolic model of an organism or community that the file does not name: 46 reactions and 39 genes.
The model file names no subsystems; reactions are grouped by the subsystem or pathway that their identifiers have in BiGG, VMH, KEGG or MetaCyc, so a group may be only a fragment of its pathway.
Gene identifiers with a prefix, such as mcp:MCAP_0070, appear to be sequence matches in KEGG and can belong to other species.

1. UTP:RNA uridylyltransferase, EC 2.7.7.48, 2.7.7.52, 2.7.7.6
   PPi → UTP  (cytosol)
   Genes: mcp:MCAP_0070 or mcp:MCAP_0132 or coo:CCU_27490 or mcp:MCAP_0071 or mcp:MCAP_0670

2. CTP synthase, EC 6.3.4.2
   H2O + ATP + L-Glutamine + UTP → ADP + Phosphate + L-Glutamate + CTP + 2 H+  (cytosol)
   Genes: hhm:BN341_18130 or mcp:MCAP_0133

3. Utp:Ammonia Ligase (Adp-Forming), EC 6.3.4.2
   ATP + NH3 + UTP → ADP + Phosphate + CTP + 2 H+  (cytosol)
   Genes: hhm:BN341_18130 or mcp:MCAP_0133

4. UTP:cytidine 5'-phosphotransferase, EC 2.7.1.48
   UTP + Cytidine ⇌ UDP + CMP + H+  (cytosol)
   Genes: mcp:MCAP_0422

5. UTP:uridine 5'-phosphotransferase, EC 2.7.1.48
   UTP + Uridine ⇌ UDP + H+ + UMP  (cytosol)
   Genes: mcp:MCAP_0422

6. Ump Kinase, EC 2.7.4.14, 2.7.4.22, 2.7.4.4
   UMP + ATP + H+ ⇌ UDP + ADP  (cytosol)
   Genes: mcp:MCAP_0578 or mcp:MCAP_0374

7. ITP:uridine 5'-phosphotransferase, EC 2.7.1.48
   ITP + Uridine ⇌ IDP + H+ + UMP  (cytosol)
   Genes: mcp:MCAP_0422

8. ITP:cytidine 5'-phosphotransferase, EC 2.7.1.48
   ITP + Cytidine ⇌ CMP + H+ + IDP  (cytosol)
   Genes: mcp:MCAP_0422

9. dUTP:uridine 5'-phosphotransferase, EC 2.7.1.48
   Uridine + dUTP ⇌ H+ + UMP + dUDP  (cytosol)
   Genes: mcp:MCAP_0422

10. dGTP:uridine 5'-phosphotransferase, EC 2.7.1.48
   dGTP + Uridine ⇌ H+ + UMP + dGDP  (cytosol)
   Genes: mcp:MCAP_0422

11. GTP:uridine 5'-phosphotransferase, EC 2.7.1.48
   GTP + Uridine ⇌ GDP + H+ + UMP  (cytosol)
   Genes: mcp:MCAP_0422

12. dCTP:uridine 5'-phosphotransferase, EC 2.7.1.48
   Uridine + dCTP ⇌ H+ + UMP + dCDP  (cytosol)
   Genes: mcp:MCAP_0422

13. dTTP:uridine 5'-phosphotransferase, EC 2.7.1.48
   Uridine + TTP ⇌ H+ + UMP + dTDP  (cytosol)
   Genes: mcp:MCAP_0422

14. ATP:uridine 5'-phosphotransferase, EC 2.7.1.48
   ATP + Uridine ⇌ ADP + H+ + UMP  (cytosol)
   Genes: mcp:MCAP_0422

15. dATP:uridine 5'-phosphotransferase, EC 2.7.1.48
   dATP + Uridine ⇌ H+ + UMP + dADP  (cytosol)
   Genes: mcp:MCAP_0422

16. dATP:cytidine 5'-phosphotransferase, EC 2.7.1.48
   dATP + Cytidine ⇌ CMP + H+ + dADP  (cytosol)
   Genes: mcp:MCAP_0422

17. Thymidylate Kinase, EC 2.7.4.12, 2.7.4.13, 2.7.4.9
   dTMP + ATP + H+ ⇌ dTDP + ADP  (cytosol)
   Genes: mcp:MCAP_0010

18. dTTP:cytidine 5'-phosphotransferase, EC 2.7.1.48
   TTP + Cytidine ⇌ CMP + H+ + dTDP  (cytosol)
   Genes: mcp:MCAP_0422

19. Cytidylate Kinase, EC 2.7.4.14, 2.7.4.25
   dCMP + ATP + H+ ⇌ dCDP + ADP  (cytosol)
   Genes: mcp:MCAP_0578

20. 2'-Deoxycytidine diphosphate:oxidized-thioredoxin 2'-oxidoreductase, EC 1.17.4.1
   CDP + trdrd ⇌ H2O + dCDP + trdox  (cytosol)
   Genes: pzi:CWO85_01355 or mcp:MCAP_0099 or mcp:MCAP_0101

21. dCTP:cytidine 5'-phosphotransferase, EC 2.7.1.48
   dCTP + Cytidine ⇌ CMP + H+ + dCDP  (cytosol)
   Genes: mcp:MCAP_0422

22. Thioredoxin Reductase (Nadph), EC 1.6.4.5, 1.8.1.9
   trdox + NADPH + H+ ⇌ trdrd + NADP  (cytosol)
   Genes: git:C6V83_10585 or mcp:MCAP_0779

23. 2'-Deoxyuridine 5'-diphosphate:oxidized-thioredoxin, EC 1.17.4.1
   UDP + trdrd ⇌ dUDP + H2O + trdox  (cytosol)
   Genes: pzi:CWO85_01355 or mcp:MCAP_0099 or mcp:MCAP_0101

24. ATP:dUMP phosphotransferase, EC 2.7.4.4, 2.7.4.9
   dUMP + ATP + H+ ⇌ ADP + dUDP  (cytosol)
   Genes: mcp:MCAP_0010

25. dUTP:cytidine 5'-phosphotransferase, EC 2.7.1.48
   dUTP + Cytidine ⇌ CMP + H+ + dUDP  (cytosol)
   Genes: mcp:MCAP_0422

26. dGTP:cytidine 5'-phosphotransferase, EC 2.7.1.48
   dGTP + Cytidine ⇌ CMP + H+ + dGDP  (cytosol)
   Genes: mcp:MCAP_0422

27. Ctp:Rna Cytidylyltransferase (Dna-Directed), EC 2.7.7.48, 2.7.7.6
   PPi → CTP  (cytosol)
   Genes: mcp:MCAP_0070 or mcp:MCAP_0132 or coo:CCU_27490 or mcp:MCAP_0071 or mcp:MCAP_0670

28. Deoxycytidine Triphosphate:Dna Deoxynucleotidyltransferase (Dna-Directed), EC 2.7.7.7
   PPi → dCTP  (cytosol)
   Genes: mcp:MCAP_0637 or capn:CBG49_09660 or mcp:MCAP_0047 or mcp:MCAP_0772 or cts:Ctha_0031 or mcp:MCAP_0636 or mcp:MCAP_0002 or mcp:MCAP_0008 or mcp:MCAP_0339 or dai:Desaci_0020 or mcp:MCAP_0011

29. Deoxythymidine Triphosphate:Dna Deoxynucleotidyltransferase (Dna-Directed), EC 2.7.7.7
   PPi → TTP  (cytosol)
   Genes: mcp:MCAP_0637 or capn:CBG49_09660 or mcp:MCAP_0047 or mcp:MCAP_0772 or cts:Ctha_0031 or mcp:MCAP_0636 or mcp:MCAP_0002 or mcp:MCAP_0008 or mcp:MCAP_0339 or dai:Desaci_0020 or mcp:MCAP_0011

30. deoxyuridine:orthophosphate 2-deoxy-D-ribosyltransferase, EC 2.4.2.1, 2.4.2.23, 2.4.2.3
   Deoxyuridine + Phosphate ⇌ Uracil + deoxyribose-1-phosphate  (cytosol)
   Genes: mcp:MCAP_0849 or mcp:MCAP_0757

31. Uridine:Phosphate Alpha-D-Ribosyltransferase, EC 2.4.2.2, 2.4.2.3
   Uridine + Phosphate ⇌ Uracil + Ribose 1-phosphate  (cytosol)
   Genes: mcp:MCAP_0757

32. UMP diphosphorylase, EC 2.4.2.9
   Uracil + PRPP → PPi + H+ + UMP  (cytosol)
   Genes: mcp:MCAP_0076

33. Cytidine:orthophosphate alpha-D-ribosyltransferase, EC 2.4.2.2
   Cytosine + Ribose 1-phosphate → Cytidine + Phosphate  (cytosol)
   Genes: mcp:MCAP_0757

34. ATP:cytidine 5'-phosphotransferase, EC 2.7.1.-, 2.7.1.213, 2.7.1.48
   ATP + Cytidine ⇌ ADP + CMP + H+  (cytosol)
   Genes: mcp:MCAP_0422

35. GTP:cytidine 5'-phosphotransferase, EC 2.7.1.-, 2.7.1.48
   GTP + Cytidine ⇌ GDP + CMP + H+  (cytosol)
   Genes: mcp:MCAP_0422

36. Thymidine:Phosphate Deoxy-Alpha-D-Ribosyltransferase, EC 2.4.2.2, 2.4.2.4
   Thymidine + Phosphate ⇌ Thymine + deoxyribose-1-phosphate  (cytosol)
   Genes: mcp:MCAP_0757

37. Cytidylate Kinase, EC 2.7.4.14, 2.7.4.25
   CMP + ATP + H+ ⇌ CDP + ADP  (cytosol)
   Genes: mcp:MCAP_0578

38. (S)-Dihydroorotate:Nad+ Oxidoreductase, EC 1.3.1.14, 1.3.3.2
   S-Dihydroorotate + NAD ⇌ Orotate + NADH + H+  (cytosol)
   Genes: miw:EER00_00930

39. CARBPSYN-RXN, EC 6.3.5.5
   H2CO3 + H2O + 2 ATP + L-Glutamine → 2 ADP + Phosphate + L-Glutamate + 2 H+ + Carbamoylphosphate  (cytosol)
   Genes: haxi:HAALTHF_04080n

40. ATP:deoxycitidine 5'-phosphotransferase, EC 2.7.1.145, 2.7.1.74
   Deoxycytidine + ATP ⇌ ADP + H+ + dCMP  (cytosol)
   Genes: mcp:MCAP_0527

41. Dcmp Aminohydrolase, EC 3.5.4.12
   H2O + H+ + dCMP ⇌ NH3 + dUMP  (cytosol)
   Genes: mcac:MCCP01_0481

42. ATP:deoxyuridine 5'-phosphotransferase, EC 2.7.1.21
   ATP + Deoxyuridine ⇌ ADP + H+ + dUMP  (cytosol)
   Genes: mcp:MCAP_0143

43. R09982
   (2Z)-3-aminoprop-2-enoate → (2Z)-3-aminoprop-2-eneperoxoic acid  (cytosol)
   Genes: mos:AXE82_11200

44. Dutp Pyrophosphatase, EC 3.6.1.19, 3.6.1.23
   dUTP + H2O → PPi + 2 H+ + dUMP  (cytosol)
   Genes: mcp:MCAP_0363

45. 3-Hydroxypropionate:Nadp+ Oxidoreductase, EC 1.1.1.-, 1.1.1.298
   Hydracrylic acid + NADP ⇌ 3-Oxopropanoate + NADPH + H+  (cytosol)
   Genes: pit:PIN17_0329 or pfus:ADJ77_03395

46. ATP:thymidine 5'-phosphotransferase, EC 2.7.1.21
   Thymidine + ATP ⇌ dTMP + ADP + H+  (cytosol)
   Genes: mcp:MCAP_0143

Subsystem: Pyrimidine metabolism